One subsystem of Path2Models BMID000000141366, a genome-scale metabolic model of Staphylococcus saprophyticus subsp. saprophyticus (strain ATCC 15305 / DSM 20229): 1 reaction and 1 gene.
The model assigns no subsystems; reactions are grouped by the KEGG pathway of their KEGG reaction, so a group may be only a fragment of its pathway. Arrows are two-way because the pipeline did not curate directions.

reaction | equation | compartment | EC | gene rule | PMID
farnesyl-diphosphate:farnesyl-diphosphate farnesyltransferase | 2 Farnesyl diphosphate <-> diphosphate(3-) + presqualene diphosphate | intracellular | 2.5.1.-, 2.5.1.103, 2.5.1.21, 2.5.1.96 | SSP_RS05645 | -

Subsystem: Carotenoid biosynthesis